D2R04 (sirno/niche_expansion_data): Folate Metabolism
Organism: an organism or community that the file does not name
15 reactions and 20 genes.
The model file names no subsystems; reactions are grouped by the subsystem or pathway that their identifiers have in BiGG, VMH, KEGG or MetaCyc, so a group may be only a fragment of its pathway.

1. Glycolaldehyde dehydrogenase, EC 1.2.1.21
   Glycolaldehyde + H2O + Nicotinamide adenine dinucleotide => Glycolate + 2 H+ + Nicotinamide adenine dinucleotide - reduced  (cytosol)
   Genes: SEED_fig_6666666_289149_peg_1212 or SEED_fig_6666666_289149_peg_435 or SEED_fig_6666666_289149_peg_869

2. 2-amino-4-hydroxy-6-hydroxymethyldihydropteridine diphosphokinase
   ATP + 2 Amino 4 hydroxy 6 hydroxymethyl 7 8 dihydropteridine => AMP + H+ + 2 Amino 4 hydroxy 6 hydroxymethyl 7 8 dihydropteridine diphosphate C7H8N5O8P2  (cytosol)
   Genes: SEED_fig_6666666_289149_peg_2689

3. Dihydropteroate synthase, EC 2.5.1.15
   4-Aminobenzoate + 2 Amino 4 hydroxy 6 hydroxymethyl 7 8 dihydropteridine diphosphate C7H8N5O8P2 => Dihydropteroate + Diphosphate  (cytosol)
   Genes: SEED_fig_6666666_289149_peg_1107 or SEED_fig_6666666_289149_peg_2689

4. Dihydrofolate reductase
   7,8-Dihydrofolate + Nicotinamide adenine dinucleotide phosphate <=> Nicotinamide adenine dinucleotide phosphate - reduced + Folate  (cytosol)
   Genes: SEED_fig_6666666_289149_peg_1179

5. Folate reductase, EC 1.5.1.3
   Nicotinamide adenine dinucleotide phosphate - reduced + Folate => 7,8-Dihydrofolate + Nicotinamide adenine dinucleotide phosphate  (cytosol)

6. Aminomethyltransferase, EC 2.1.2.10
   5-Formyltetrahydrofolate + H+ => H2O + 5,10-Methenyltetrahydrofolate  (cytosol)
   Genes: SEED_fig_6666666_289149_peg_2813

7. Methenyltetrahydrofolate cyclohydrolase, EC 3.5.4.9
   H2O + 5,10-Methenyltetrahydrofolate <=> 10-Formyltetrahydrofolate + H+  (cytosol)
   Genes: SEED_fig_6666666_289149_peg_17 or SEED_fig_6666666_289149_peg_1736 or SEED_fig_6666666_289149_peg_2508

8. Formyltetrahydrofolate deformylase, EC 3.5.1.10
   10-Formyltetrahydrofolate + H2O => Formate + H+ + 5,6,7,8-Tetrahydrofolate  (cytosol)
   Genes: SEED_fig_6666666_289149_peg_1129 or SEED_fig_6666666_289149_peg_2507

9. Glycine Cleavage System, EC 2.1.2.10
   Glycine + Nicotinamide adenine dinucleotide + 5,6,7,8-Tetrahydrofolate => CO2 + 5,10-Methylenetetrahydrofolate + Nicotinamide adenine dinucleotide - reduced + Ammonium  (cytosol)
   Genes: SEED_fig_6666666_289149_peg_2965 or SEED_fig_6666666_289149_peg_3066 or (SEED_fig_6666666_289149_peg_3066 and SEED_fig_6666666_289149_peg_3067) or (SEED_fig_6666666_289149_peg_3066 and SEED_fig_6666666_289149_peg_3453) or (SEED_fig_6666666_289149_peg_3066 and SEED_fig_6666666_289149_peg_3068 and SEED_fig_6666666_289149_peg_3453)

10. Methylenetetrahydrofolate dehydrogenase (NADP), EC 1.5.1.5
   5,10-Methylenetetrahydrofolate + Nicotinamide adenine dinucleotide phosphate <=> 5,10-Methenyltetrahydrofolate + Nicotinamide adenine dinucleotide phosphate - reduced  (cytosol)
   Genes: SEED_fig_6666666_289149_peg_17 or SEED_fig_6666666_289149_peg_1736 or SEED_fig_6666666_289149_peg_2508

11. Tetrahydrofolate aminomethyltransferase, EC 2.1.2.10
   H2O + 5,10-Methenyltetrahydrofolate => 5-Formyltetrahydrofolate + H+  (cytosol)
   Genes: SEED_fig_6666666_289149_peg_1255

12. 5 formethyltetrahydrofolate cyclo ligase, EC 6.3.3.2
   5-Formyltetrahydrofolate + ATP => ADP + 5,10-Methenyltetrahydrofolate + Phosphate  (cytosol)
   Genes: SEED_fig_6666666_289149_peg_2813

13. Methylenetetrahydrofolate dehydrogenase  NAD, EC 1.5.1.15
   5,10-Methylenetetrahydrofolate + Nicotinamide adenine dinucleotide => 5,10-Methenyltetrahydrofolate + Nicotinamide adenine dinucleotide - reduced  (cytosol)
   Genes: SEED_fig_6666666_289149_peg_1856

14. 5,10-methylenetetrahydrofolate reductase (NADH), EC 1.5.1.20
   2 H+ + 5,10-Methylenetetrahydrofolate + Nicotinamide adenine dinucleotide - reduced => 5-Methyltetrahydrofolate + Nicotinamide adenine dinucleotide  (cytosol)
   Genes: SEED_fig_6666666_289149_peg_2322

15. 5,10-methylenetetrahydrofolate reductase (NADH), EC 1.5.1.20
   H+ + 5,10-Methylenetetrahydrofolate + Nicotinamide adenine dinucleotide - reduced => 5-Methyltetrahydrofolate + Nicotinamide adenine dinucleotide  (cytosol)
   Genes: SEED_fig_6666666_289149_peg_2322